AGORA2 Acinetobacter calcoaceticus NIPH 13: Phenylpropanoid biosynthesis
Organism: Acinetobacter calcoaceticus NIPH 13
4 reactions and 2 genes.

1. Coniferyl aldehyde:NADP oxidoreductase (CALDHOR)
   Coniferaldehyde + H2O + NADP+ <-> Ferulate + 2 H+ + NADPH  (cytosol)
   Genes: F997_RS08235 or WP_004641590.1

2. Coniferyl aldehyde:NAD oxidoreductase (CALDOR)
   Coniferaldehyde + H2O + NAD+ <-> Ferulate + 2 H+ + NADH  (cytosol)
   Genes: F997_RS08235 or WP_004641590.1

3. sinapoyl aldehyde:NADP oxidoreductase (SALDOR)
   H2O + NADP+ + Sinapaldehyde <-> 2 H+ + NADPH + Sinapate  (cytosol)
   Genes: F997_RS08235 or WP_004641590.1

4. sinapoyl aldehyde:NAD oxidoreductase (SPLALDOR)
   H2O + NAD+ + Sinapaldehyde <-> 2 H+ + NADH + Sinapate  (cytosol)
   Genes: WP_004641590.1 or F997_RS08235

Genes: F997_RS08235, WP_004641590.1